One subsystem of Oscillatoria-nigro-viridis (paromita98/RECONSTRUCTION-OF-GENOME-SCALE-METABOLIC-MODEL), a genome-scale metabolic model of an organism or community that the file does not name: 4 reactions.

- NAD + Isolithocholate ⇌ H+ + NADH + 3-Oxo-5beta-cholanate in the cytosol. 3beta-hydroxycholanate 3-dehydrogenase (NAD+) forming isoLCA (EC 1.1.1.391), no gene assigned.
- NADP + Isolithocholate ⇌ H+ + NADPH + 3-Oxo-5beta-cholanate in the cytosol. 3beta-hydroxycholanate 3-dehydrogenase (NADP+) forming isoLCA (EC 1.1.1.393), no gene assigned.
- NAD + 3beta,12alpha-dihydroxy-5beta-cholan-24-oate ⇌ H+ + NADH + (5beta,12alpha)-12-hydroxy-3-oxocholan-24-oate in the cytosol. 3beta-hydroxycholanate 3-dehydrogenase (NAD+) forming isoDCA, no gene assigned.
- NADP + 3beta,12alpha-dihydroxy-5beta-cholan-24-oate ⇌ H+ + NADPH + (5beta,12alpha)-12-hydroxy-3-oxocholan-24-oate in the cytosol. 3beta-hydroxycholanate 3-dehydrogenase (NADP+) forming isoDCA (EC 1.1.1.393), no gene assigned.

Subsystem: brassinolide biosynthesis II